Amino sugar and nucleotide sugar metabolism in Gardnerella vaginalis 409-05
Subsystem of 553190.4 (emmamglass/PATHGENN), a genome-scale metabolic model of Gardnerella vaginalis 409-05. It holds 7 reactions and 6 genes.
The model file names no subsystems; reactions are grouped by the subsystem or pathway that their identifiers have in BiGG, VMH, KEGG or MetaCyc, so a group may be only a fragment of its pathway.
Identifiers like gva:HMPREF0424_1148 are KEGG genes, often of other species, which seem to stand in for this genome's matching genes.

1. Phosphoglucosamine Mutase (rxn32450_c), EC 5.4.2.10
   D-Glucosamine phosphate <=> D-Glucosamine1-phosphate  (cytosol)
   Genes: gva:HMPREF0424_1148

2. Glucosamine-1-Phosphate N-Acetyltransferase (rxn30020_c), EC 2.3.1.157
   Acetyl-CoA + D-Glucosamine1-phosphate => CoA + H+ + N-Acetyl-D-glucosamine1-phosphate  (cytosol)
   Genes: gva:HMPREF0424_1013

3. Udp-N-Acetylglucosamine Diphosphorylase (rxn30068_c), EC 2.7.7.23
   N-Acetyl-D-glucosamine1-phosphate + UTP <=> PPi + UDP-N-acetylglucosamine  (cytosol)
   Genes: gva:HMPREF0424_1013

4. Phosphoenolpyruvate:Udp-N-Acetyl-D-Glucosamine 1-Carboxyvinyl-Transferase (rxn00461_c), EC 2.5.1.7
   UDP-N-acetylglucosamine + Phosphoenolpyruvate => UDP-N-acetylglucosamine enolpyruvate + Phosphate  (cytosol)
   Genes: bcv:Bcav_3260 or gva:HMPREF0424_0206

5. UDP-N-acetylmuramate:NADP+ oxidoreductase (rxn02285_c), EC 1.1.1.158, 1.3.1.98
   NADP + UDP-MurNAc <=> UDP-N-acetylglucosamine enolpyruvate + NADPH + H+  (cytosol)
   Genes: gva:HMPREF0424_0240

6. UDP-N-acetylmuramate:NADP+ oxidoreductase (rxn02284_c), EC 1.1.1.158, 1.3.1.98
   UDP-MurNAc + NAD <=> NADH + H+ + UDP-N-acetylglucosamine enolpyruvate  (cytosol)
   Genes: gva:HMPREF0424_0240

7. chitobiose N-acetylglucosaminohydrolase (rxn15005_c), EC 3.2.1.52
   Chitobiose + H2O <=> 2 N-Acetyl-beta-D-glucosamine  (cytosol)
   Genes: vig:BKP57_05100